59561.26 (emmamglass/ProbioticsAndWomensHealth): Nitrogen metabolism
Organism: Trueperella bernardiae
5 reactions and 10 genes.
The model file names no subsystems; reactions are grouped by the subsystem or pathway that their identifiers have in BiGG, VMH, KEGG or MetaCyc, so a group may be only a fragment of its pathway.
Identifiers like mprt:ET475_15465 are KEGG genes, often of other species, which seem to stand in for this genome's matching genes.

1. ATP:carbamate phosphotransferase, EC 2.7.2.2
   Carbamate + ATP <=> ADP + Carbamoylphosphate  (cytosol)
   Genes: mprt:ET475_15465 or ocn:CUC15_03490 or haxi:HAALTHF_04080n or tbw:NCTC13354_00127

2. ammonia:ferricytochrome-c oxidoreductase, EC 1.7.2.2
   6 Cytochrome c3+ + 2 H2O + NH3 <=> Nitrite + 6 Cytochrome c2+ + 7 H+  (cytosol)
   Genes: ahe:Arch_1475 or dak:DaAHT2_0048 or ahe:Arch_1474

3. ethylnitronate:oxygen 2-oxidoreductase (nitrite-forming), EC 1.13.12.16
   Ethylnitronate + O2 + H+ + FMNH2 <=> H2O + FMN + Acetaldehyde + Nitrite  (cytosol)
   Genes: amij:EQM06_11510

4. Ammonia:ferredoxin oxidoreductase, EC 1.7.7.1
   2 H2O + NH3 + 6 Oxidizedferredoxin <=> 7 H+ + Nitrite + 6 Reducedferredoxin  (cytosol)

5. reduced ferredoxin:dinitrogen oxidoreductase (ATP-hydrolysing), EC 1.18.6.1
   N2 + 16 H2O + 16 ATP + 8 Reducedferredoxin <=> 16 ADP + 16 Phosphate + 2 NH3 + 6 H+ + 8 Oxidizedferredoxin + H2  (cytosol)
   Genes: dku:Desku_2205 or tsy:THSYN_08885

Genes: mprt:ET475_15465, ocn:CUC15_03490, haxi:HAALTHF_04080n, tbw:NCTC13354_00127, ahe:Arch_1475, dak:DaAHT2_0048, ahe:Arch_1474, dku:Desku_2205, tsy:THSYN_08885, amij:EQM06_11510